Vitamin B2 metabolism in Escherichia coli KTE131
Subsystem of AGORA2 Escherichia coli KTE131, a genome-scale metabolic model of Escherichia coli KTE131, version 2.01. It holds 16 reactions and 23 genes.

1. 3,4-Dihydroxy-2-butanone-4-phosphate synthase (DB4PS), EC 4.1.99.12
   D-ribulose 5-phosphate(2-) => 3,4-dihydroxy-2-butanone 4-phosphate + Formate + H+  (cytosol)
   Genes: 1169385.3.3210_6.peg
   MetaNetX MNXR26412

2. riboflavin synthase (RBFSa), EC 2.5.1.9
   4-(1-D-Ribitylamino)-5-aminouracil + 3,4-dihydroxy-2-butanone 4-phosphate => 6,7-Dimethyl-8-(1-D-ribityl)lumazine + 2 H2O + phosphate  (cytosol)
   Genes: 1169385.3.504_8.peg
   MetaNetX MNXR82301

3. riboflavin synthase (RBFSb), EC 2.5.1.9
   2 6,7-Dimethyl-8-(1-D-ribityl)lumazine => 4-(1-D-Ribitylamino)-5-aminouracil + Riboflavin  (cytosol)
   Genes: 1169385.3.1679_10.peg
   MetaNetX MNXR84099

4. CTP:riboflavin 5-phosphotransferase (RBF5PT)
   CTP + Riboflavin <=> CDP + FMN + H+  (cytosol)
   Genes: WP_001298324.1

5. Acid Phosphatase (FMN) (ACP1_FMN_), EC 3.1.3.2
   FMN + H2O => phosphate + Riboflavin  (cytosol)
   Genes: WP_000114251.1
   MetaNetX MNXR68280

6. Riboflavin Kinase (RBFK), EC 2.7.1.26
   ATP + Riboflavin => ADP + FMN + H+  (cytosol)
   Genes: 1169385.3.59_19_17.peg
   KEGG R00549; MetaNetX MNXR103429

7. FMN Adenylyltransferase (FMNAT), EC 2.7.7.2
   ATP + FMN + H+ => FAD + Diphosphate  (cytosol)
   Genes: 1169385.3.59_19_17.peg
   Rhea 17240; KEGG R00161; MetaNetX MNXR95501

8. FMN reductase (FMNRx), EC 1.5.1.29
   FMN + H+ + NADH => Reduced FMN + NAD+  (cytosol)
   Genes: WP_001028104.1 or WIU_RS18210 or WP_001179442.1
   MetaNetX MNXR69003

9. diaminohydroxyphosphoribosylaminopryrimidine deaminase (25drapp) (DHPPDA2), EC 3.5.4.26
   2,5-Diamino-6-(ribosylamino)-4-(3H)-pyrimidinone 5-phosphate + H2O + H+ => 5-Amino-6-(5-phosphoribosylamino)uracil + Ammonium  (cytosol)
   Genes: 1169385.3.503_2_5.peg

10. 5-amino-6-(5-phosphoribosylamino)uracil reductase (APRAUR), EC 1.1.1.193
   5-Amino-6-(5-phosphoribosylamino)uracil + H+ + NADPH => 5-Amino-6-(5-phosphoribitylamino)uracil + NADP+  (cytosol)
   Genes: 1169385.3.503_2_5.peg
   MetaNetX MNXR745

11. pyrimidine phosphatase (PMDPHT), EC 3.1.3.-
   5-Amino-6-(5-phosphoribitylamino)uracil + H2O => 4-(1-D-Ribitylamino)-5-aminouracil + phosphate  (cytosol)
   Genes: WP_001298457.1
   MetaNetX MNXR4352

12. Ferroxidase (FERO), EC 1.16.3.1
   4 Fe2+ + 4 H+ + O2 => 4 Fe3+ + 2 H2O  (cytosol)
   Genes: WIU_RS18815
   MetaNetX MNXR2250

13. GTP cyclohydrolase II (GTPCII), EC 3.5.4.25
   GTP + 3 H2O => 2,5-Diamino-6-hydroxy-4-(5-phosphoribosylamino)-pyrimidine + Formate + 2 H+ + Diphosphate  (cytosol)
   Genes: 1169385.3.1380.peg
   MetaNetX MNXR2835

14. diaminohydroxyphosphoribosylaminopyrimidine deaminase (DHPPDA), EC 3.5.4.26
   2,5-Diamino-6-hydroxy-4-(5-phosphoribosylamino)-pyrimidine + H2O + H+ => 5-Amino-6-(5-phosphoribosylamino)uracil + Ammonium  (cytosol)
   Genes: (WIU_RS20640 and WIU_RS20640) or (WIU_RS08800 or WP_001541718.1)
   MetaNetX MNXR82287

15. GTP diphosphokinase (GTPDPK), EC 2.7.6.5
   ATP + GTP => AMP + Guanosine 3-diphosphate 5-triphosphate + H+  (cytosol)
   Genes: WIU_RS09335 or WIU_RS04855 or WP_000226797.1
   MetaNetX MNXR69192

16. 5-Nucleotidase (dTMP) (NTD5_a), EC 3.1.3.35, 3.1.3.5, 3.1.3.89
   H2O + NMN => phosphate + N-Ribosylnicotinamide  (cytosol)
   Genes: (WIU_RS20315 or WIU_RS03255 or WIU_RS03245) or WIU_RS02615
   MetaNetX MNXR15016